Porphyrin and chlorophyll metabolism in Moorella thermoacetica (strain ATCC 39073)
Subsystem of Path2Models BMID000000141240, a genome-scale metabolic model of Moorella thermoacetica (strain ATCC 39073). It holds 46 reactions and 56 genes.
The model assigns no subsystems; reactions are grouped by the KEGG pathway of their KEGG reaction, so a group may be only a fragment of its pathway. Arrows are two-way because the pipeline did not curate directions.

1. Uroporphyrinogen I carboxy-lyase, EC 4.1.1.37
   4 H(+) + uroporphyrinogen I <=> 4 CO(2) + coproporphyrinogen I  (intracellular)
   Genes: Moth_2111 or MetaCyc_GH0A_448_MONOMER or MetaCyc_GH0A_2429_MONOMER

2. coproporphyrinogen-III:S-adenosyl-L-methionine oxidoreductase(decarboxylating), EC 1.3.99.22
   2 CO(2) + 2 5'-deoxyadenosine + protoporphyrinogen(2-) + 2 L-methionine zwitterion <=> 2 S-adenosyl-L-methionine + coproporphyrinogen III(4-)  (intracellular)
   Genes: Moth_0582 or MetaCyc_GH0A_614_MONOMER

3. S-adenosyl-L-methionine:uroporphyrin-III C-methyltransferase, EC 2.1.1.107
   H(+) + 2 S-adenosyl-L-homocysteine + dihydrosirohydrochlorin <=> 2 S-adenosyl-L-methionine + uroporphyrinogen III(8-)  (intracellular)
   Genes: Moth_1248

4. S-adenosyl-L-methionine:cobalt-factor-II C20-methyltransferase, EC 2.1.1.151
   H(+) + S-adenosyl-L-homocysteine + cobalt-factor III <=> S-adenosyl-L-methionine + cobalt-sirohydrochlorin  (intracellular)
   Genes: Moth_1091

5. R05809, EC 2.1.1.131
   S-adenosyl-L-homocysteine + cobalt-precorrin 4 <=> S-adenosyl-L-methionine + cobalt-precorrin 3  (intracellular)
   Genes: Moth_1094

6. cobalt-precorrin-4 methyltransferase, EC 2.1.1.133
   H(+) + S-adenosyl-L-homocysteine + cobalt-precorrin 5 <=> S-adenosyl-L-methionine + cobalt-precorrin 4  (intracellular)
   Genes: Moth_1092

7. R07774, EC 2.1.1.-
   CO(2) + S-adenosyl-L-homocysteine + cobalt-precorrin-7 <=> S-adenosyl-L-methionine + cobalt-dihydro-precorrin 6  (intracellular)
   Genes: Moth_1089

8. S-adenosyl-L-methionine:precorrin-4 C20-methyltransferase, EC 2.1.1.130
   H(+) + precorrin-3A(7-) + S-adenosyl-L-homocysteine <=> S-adenosyl-L-methionine + dihydrosirohydrochlorin  (intracellular)
   Genes: Moth_1091

9. S-adenosyl-L-methionine:precorrin-3B C17-methyltransferase, EC 2.1.1.131
   2 H(+) + precorrin-4(8-) + S-adenosyl-L-homocysteine <=> precorrin-3B(7-) + S-adenosyl-L-methionine  (intracellular)
   Genes: Moth_1094

10. S-adenosyl-L-methionine:precorrin-4 C11 methyltransferase, EC 2.1.1.133
   H(+) + precorrin-5(8-) + S-adenosyl-L-homocysteine <=> precorrin-4(8-) + S-adenosyl-L-methionine  (intracellular)
   Genes: Moth_1092 or MetaCyc_GH0A_1133_MONOMER

11. S-adenosyl-L-methionine:cobalt-precorrin-5B (C1)-methyltransferase, EC 2.1.1.195
   2 H(+) + S-adenosyl-L-homocysteine + cobalt-precorrin-6A <=> S-adenosyl-L-methionine + Cobalt-precorrin 5B  (intracellular)
   Genes: Moth_1088

12. cobalt-precorrin 5A acylhydrolase, EC 3.7.1.12
   H(+) + acetaldehyde + Cobalt-precorrin 5B <=> 2 H(+) + H2O + cobalt-precorrin 5  (intracellular)
   Genes: Moth_1093

13. S-Adenosyl-L-methionine:1-precorrin-6Y C5,15-methyltransferase (C-12-decarboxylating), EC 2.1.1.132
   2 H(+) + CO(2) + precorrin-8X(7-) + 2 S-adenosyl-L-homocysteine <=> 2 S-adenosyl-L-methionine + precorrin-6B  (intracellular)
   Genes: MetaCyc_GH0A_1130_MONOMER

14. precorrin-6Y:NADP+ oxidoreductase, EC 1.3.1.54
   H(+) + H(+) + precorrin-6A + NADPH <=> NADP(+) + precorrin-6B  (intracellular)
   Genes: Moth_1095 or Moth_1223

15. L-glutamate-semialdehyde: NADP+ oxidoreductase(L-glutamyl-tRNA(Glu)-forming), EC 1.2.1.70
   H(+) + NADPH + L-glutamyl-tRNA(Glu) <=> (S)-4-amino-5-oxopentanoic acid zwitterion + NADP(+) + tRNA(Glu)  (intracellular)
   Genes: Moth_1250 or MetaCyc_GH0A_1303_MONOMER

16. (S)-4-Amino-5-oxopentanoate 4,5-aminomutase, EC 5.4.3.8
   5-aminolevulinate <=> (S)-4-amino-5-oxopentanoic acid zwitterion  (intracellular)
   Genes: Moth_1244 or MetaCyc_GH0A_1297_MONOMER

17. R05812, EC 1.3.1.54
   H(+) + cobalt-precorrin-6A + NADPH <=> NADP(+) + cobalt-dihydro-precorrin 6  (intracellular)
   Genes: Moth_1095 or Moth_1223

18. L-glutamate:tRNA(Glu) ligase (AMP-forming), EC 6.1.1.17, 6.1.1.24
   ATP + L-glutamate + tRNA(Glu) <=> diphosphate(3-) + AMP + L-glutamyl-tRNA(Glu)  (intracellular)
   Genes: Moth_1132 or MetaCyc_GH0A_1175_MONOMER

19. R05222, EC 2.7.7.62
   H(+) + GTP + adenosylcobinamide phosphate(1-) <=> diphosphate(3-) + adenosylcobinamide-GDP  (intracellular)
   Genes: MetaCyc_GH0A_1128_MONOMER

20. R05223, EC 2.7.8.26
   H(+) + GMP(3-) + adenosylcobalamin <=> adenosylcobinamide-GDP + alpha-ribazole  (intracellular)
   Genes: Moth_1102 or MetaCyc_GH0A_1143_MONOMER

21. R04594, EC 3.1.3.73
   alpha-ribazole + phosphate <=> alpha-ribazole 5'-phosphate(2-) + H2O  (intracellular)
   Genes: Moth_1105 or MetaCyc_GH0A_1146_MONOMER

22. Nicotinate-nucleotide:dimethylbenzimidazole phospho-D-ribosyltransferase, EC 2.4.2.21
   H(+) + alpha-ribazole 5'-phosphate(2-) + nicotinate <=> 5,6-dimethylbenzimidazole + nicotinate beta-D-ribonucleotide  (intracellular)
   Genes: Moth_1101 or Moth_1721 or MetaCyc_GH0A_1142_MONOMER or MetaCyc_GH0A_1781_MONOMER

23. S-Adenosyl-L-methionine:uroporphyrin-III C-methyltransferase, EC 1.3.1.76, 2.1.1.107
   H(+) + NADH(2-) + sirohydrochlorin <=> NAD(+) + dihydrosirohydrochlorin  (intracellular)
   Genes: Moth_1251

24. Uroporphyrinogen-III carboxy-lyase, EC 4.1.1.37
   4 H(+) + uroporphyrinogen III(8-) <=> 4 CO(2) + coproporphyrinogen III(4-)  (intracellular)
   Genes: Moth_2111 or MetaCyc_GH0A_448_MONOMER or MetaCyc_GH0A_2429_MONOMER

25. L-threonine-O-3-phosphate carboxy-lyase, EC 4.1.1.81
   H(+) + O-phosphonato-L-threonine(2-) <=> CO(2) + (R)-1-ammoniopropan-2-yl phosphate(1-)  (intracellular)
   Genes: Moth_1104 or MetaCyc_GH0A_1145_MONOMER

26. adenosylcobyric acid:(R)-1-aminopropan-2-yl phosphate ligase, EC 6.3.1.10
   H(+) + ADP + adenosylcobinamide phosphate(1-) + phosphate <=> (R)-1-ammoniopropan-2-yl phosphate(1-) + ATP + adenosylcobyrate  (intracellular)
   Genes: Moth_1099 or MetaCyc_GH0A_1140_MONOMER

27. R05225, EC 6.3.5.10
   4 H(+) + 4 ADP + adenosylcobyrate + 4 L-glutamate + 4 phosphate <=> adenosylcob(III)yrinate a,c-diamide + 4 H2O + 4 ATP + 4 L-glutamine zwitterion  (intracellular)
   Genes: Moth_1098 or MetaCyc_GH0A_1139_MONOMER

28. ATP:cob(I)yrinic acid-a,c-diamide Cobeta-adenosyltransferase, EC 2.5.1.17
   H(+) + ATP + Cob(I)yrinate a,c diamide <=> adenosylcob(III)yrinate a,c-diamide + triphosphate(4-)  (intracellular)
   Genes: Moth_1351

29. ATP:cobinamide Cobeta-adenosyltransferase, EC 2.5.1.17
   H(+) + cob(I)inamide + ATP <=> triphosphate(4-) + adenosylcobinamide  (intracellular)
   Genes: Moth_1351 or MetaCyc_GH0A_1407_MONOMER

30. adenosylcobyric acid:(R)-1-aminopropan-2-ol ligase (ADP-forming), EC 6.3.1.10
   H(+) + adenosylcobinamide + ADP + phosphate <=> (2R)-2-hydroxypropylammonium + ATP + adenosylcobyrate  (intracellular)
   Genes: Moth_1099

31. adenosylcobinamide amidohydrolase, EC 3.5.1.90
   H2O + adenosylcobinamide <=> (2R)-2-hydroxypropylammonium + adenosylcobyrate  (intracellular)
   Genes: Moth_1099

32. R05221, EC 2.7.1.156
   H(+) + ADP + adenosylcobinamide phosphate(1-) <=> ATP + adenosylcobinamide  (intracellular)
   Genes: MetaCyc_GH0A_1128_MONOMER

33. ATP:cob(I)alamin Co-beta-adenosyltransferase, EC 2.5.1.17
   H(+) + ATP + cob(I)alamin <=> triphosphate(4-) + adenosylcobalamin  (intracellular)
   Genes: MetaCyc_GH0A_1407_MONOMER

34. R05224, EC 6.3.5.9
   2 H2O + 2 ATP + 2 L-glutamine zwitterion + hydrogenobyrinate <=> 2 H(+) + 2 ADP + 2 L-glutamate + 2 phosphate + hydrogenobyrinate a,c-diamide  (intracellular)
   Genes: Moth_1100 or Moth_1628 or MetaCyc_GH0A_828_MONOMER or MetaCyc_GH0A_1247_MONOMER or MetaCyc_GH0A_1252_MONOMER or MetaCyc_GH0A_1466_MONOMER or MetaCyc_GH0A_1467_MONOMER or MetaCyc_GH0A_1141_MONOMER or MetaCyc_GH0A_1686_MONOMER

35. cobyrinate:L-glutamine amido-ligase (ADP-forming), EC 6.3.5.11
   2 H(+) + 2 ADP + 2 L-glutamate + 2 phosphate + cob(II)yrinic acid a,c diamide(4-) <=> cob(II)yrinate(6-) + 2 H2O + 2 ATP + 2 L-glutamine zwitterion  (intracellular)
   Genes: Moth_1100 or Moth_1628

36. R05814, EC 5.4.1.2
   cob(II)yrinate(6-) <=> cobalt-precorrin-8X  (intracellular)
   Genes: Moth_1097

37. hydrogenobyrinic-acid-a,c-diamide:cobalt cobalt-ligase (ADP-forming), EC 6.6.1.2
   H2O + ATP + Co(2+) + hydrogenobyrinate a,c-diamide <=> 3 H(+) + ADP + phosphate + cob(II)yrinic acid a,c diamide(4-)  (intracellular)

38. Coproporphyrinogen:oxygen oxidoreductase(decarboxylating), EC 1.3.3.3
   2 H(+) + dioxygen + coproporphyrinogen III(4-) <=> 2 CO(2) + 2 H2O + protoporphyrinogen(2-)  (intracellular)
   Genes: Moth_0582

39. protoporphyrinogen-IX:oxygen oxidoreductase, EC 1.3.3.4
   3 hydrogen peroxide + Protoporphyrin <=> protoporphyrinogen(2-) + 3 dioxygen  (intracellular)

40. Hydroxymethylbilane hydro-lyase(cyclizing), EC 4.2.1.75
   H2O + uroporphyrinogen III(8-) <=> preuroporphyrinogen(8-)  (intracellular)
   Genes: Moth_1248

41. porphobilinogen:(4-[2-carboxyethyl]-3-[carboxymethyl]pyrrol-2-yl)methyltransferase (hydrolysing), EC 2.5.1.61, 4.2.1.24, 4.3.1.8
   H2O + 4 porphobilinogen(1-) <=> 4 NH4(+) + preuroporphyrinogen(8-)  (intracellular)
   Genes: Moth_1249

42. 5-aminolevulinate hydro-lyase (adding 5-aminolevulinate and cyclizing; porphobilinogen-forming), EC 4.2.1.24
   H(+) + 2 H2O + porphobilinogen(1-) <=> 2 5-aminolevulinate  (intracellular)
   Genes: Moth_1246 or MetaCyc_GH0A_1299_MONOMER

43. S-Adenosyl-L-methionine:uroporphyrin-III C-methyltransferase, EC 4.99.1.4
   H(+) + 2 H(+) + siroheme <=> Fe(2+) + sirohydrochlorin  (intracellular)
   Genes: Moth_1251 or MetaCyc_GH0A_1301_MONOMER

44. protoheme ferro-lyase (protoporphyrin-forming), EC 4.99.1.1
   2 H(+) + heme b <=> Fe(2+) + Protoporphyrin  (intracellular)

45. Precorrin 8X 11,12-methylmutase, EC 5.4.1.2
   H(+) + precorrin-8X(7-) <=> hydrogenobyrinate  (intracellular)
   Genes: Moth_1097 or MetaCyc_GH0A_1138_MONOMER

46. ATP:L-threonine O-phosphotransferase, EC 2.7.1.177
   H(+) + O-phosphonato-L-threonine(2-) + ADP <=> L-threonine zwitterion + ATP  (intracellular)
   Genes: Moth_1103

Genes: Moth_0582, MetaCyc_GH0A_614_MONOMER, Moth_2111, MetaCyc_GH0A_448_MONOMER, MetaCyc_GH0A_2429_MONOMER, Moth_1248, Moth_1249, Moth_1246, MetaCyc_GH0A_1299_MONOMER, Moth_1244, MetaCyc_GH0A_1297_MONOMER, Moth_1250, MetaCyc_GH0A_1303_MONOMER, Moth_1132, MetaCyc_GH0A_1175_MONOMER, Moth_1251, MetaCyc_GH0A_1301_MONOMER, Moth_1091, Moth_1094, Moth_1092, Moth_1095, Moth_1223, Moth_1089, MetaCyc_GH0A_1133_MONOMER, Moth_1097, MetaCyc_GH0A_1138_MONOMER, Moth_1100, Moth_1628, MetaCyc_GH0A_828_MONOMER, MetaCyc_GH0A_1247_MONOMER, MetaCyc_GH0A_1252_MONOMER, MetaCyc_GH0A_1466_MONOMER, MetaCyc_GH0A_1467_MONOMER, MetaCyc_GH0A_1141_MONOMER, MetaCyc_GH0A_1686_MONOMER, Moth_1351, Moth_1098, MetaCyc_GH0A_1139_MONOMER, MetaCyc_GH0A_1407_MONOMER, Moth_1104, MetaCyc_GH0A_1145_MONOMER, Moth_1102, MetaCyc_GH0A_1143_MONOMER, Moth_1105, MetaCyc_GH0A_1146_MONOMER, Moth_1101, Moth_1721, MetaCyc_GH0A_1142_MONOMER, MetaCyc_GH0A_1781_MONOMER, Moth_1099, MetaCyc_GH0A_1140_MONOMER, Moth_1093, Moth_1088, Moth_1103, MetaCyc_GH0A_1128_MONOMER, MetaCyc_GH0A_1130_MONOMER